Path2Models BMID000000142637: Biotin metabolism
Organism: Streptomyces sp. PAMC26508
13 reactions and 14 genes.
The model assigns no subsystems; reactions are grouped by the KEGG pathway of their KEGG reaction, so a group may be only a fragment of its pathway. Arrows are two-way because the pipeline did not curate directions.

1. Biotinyl-5'-AMP:apo-[carboxylase] ligase (AMP-forming) (MNXR48741_i), EC 6.3.4.10, 6.3.4.11, 6.3.4.15, 6.3.4.9
   H(+) + AMP + Holo-[carboxylase] <-> biotinyl-5'-AMP + Apo-[carboxylase]  (intracellular)
   Genes: F750_4474

2. biotin:CoA ligase (AMP-forming) (MNXR934_i), EC 6.2.1.11, 6.3.4.10, 6.3.4.11, 6.3.4.15, 6.3.4.9
   H(+) + ATP + biotin <-> diphosphate(3-) + biotinyl-5'-AMP  (intracellular)
   Genes: F750_4474

3. dethiobiotin:sulfur sulfurtransferase (MNXR59220_i), EC 2.8.1.6
   2 H(+) + dethiobiotin(1-) + 2 S-adenosyl-L-methionine + 2 e(-) + a sulfur acceptor <-> biotin + 2 5'-deoxyadenosine + 2 L-methionine zwitterion  (intracellular)
   Genes: F750_1002

4. 7,8-Diaminononanoate:carbon-dioxide cyclo-ligase (MNXR1455_i), EC 6.3.3.3
   3 H(+) + dethiobiotin(1-) + ADP + phosphate <-> 7,8-diaminononanoate cation + CO(2) + ATP  (intracellular)
   Genes: F750_1004

5. 6-Carboxyhexanoyl-CoA:L-alanine C-carboxyhexanoyltransferase (decarboxylating) (MNXR733_i), EC 2.3.1.47
   H(+) + L-alanine zwitterion + pimeloyl-CoA(5-) <-> 8-amino-7-oxononanoic acid zwitterion + CoA + CO(2)  (intracellular)
   Genes: F750_1001

6. S-Adenosyl-L-methionine:8-amino-7-oxononanoate aminotransferase (MNXR700_i), EC 2.6.1.62
   8-amino-7-oxononanoic acid zwitterion + S-adenosyl-L-methionine <-> 7,8-diaminononanoate cation + S-adenosyl-4-methylthio-2-oxobutanoate  (intracellular)
   Genes: F750_1003

7. RXN-11484.c (MNXR61376_i), EC 2.3.1.47
   8-amino-7-oxononanoic acid zwitterion + CO(2) + holo-[acyl-carrier protein] <-> Pimelyl-[acyl-carrier protein] + L-alanine zwitterion  (intracellular)
   Genes: F750_1001

8. glutaryl-[acp]-methyl-ester:malonyl-[acyl-carrier protein] C-acyltransferase (decarboxylating) (MNXR61371_i), EC 2.3.1.179, 2.3.1.41
   CO(2) + holo-[acyl-carrier protein] + 3-Ketopimeloyl-[acp] methyl ester <-> carboxyacetyl-[acyl-carrier protein] + Glutaryl-[acp] methyl ester  (intracellular)
   Genes: F750_2264 or F750_5765

9. glutaryl-[acp]-methyl-ester:NADP+ oxidoreductase (MNXR61370_i), EC 1.3.1.10
   H(+) + NADPH + Enoylglutaryl-[acp] methyl ester <-> NADP(+) + Glutaryl-[acp] methyl ester  (intracellular)
   Genes: F750_1673

10. 3-hydroxyglutaryl-[acp]-methyl-ester:NADP+ oxidoreductase (MNXR61368_i), EC 1.1.1.100
   H(+) + NADPH + 3-Ketoglutaryl-[acp] methyl ester <-> NADP(+) + 3-Hydroxyglutaryl-[acp] methyl ester  (intracellular)
   Genes: F750_0149 or F750_1094 or F750_1674 or F750_1693 or F750_3103 or F750_6683

11. 3-hydroxypimeloyl-[acp]-methyl-ester:NADP+ oxidoreductase (MNXR61372_i), EC 1.1.1.100
   H(+) + NADPH + 3-Ketopimeloyl-[acp] methyl ester <-> NADP(+) + 3-Hydroxypimeloyl-[acp] methyl ester  (intracellular)
   Genes: F750_0149 or F750_1094 or F750_1674 or F750_1693 or F750_3103 or F750_6683

12. pimelyl-[acyl-carrier protein]-methyl-ester:NADP+ oxidoreductase (MNXR61374_i), EC 1.3.1.10
   H(+) + NADPH + Enoylpimeloyl-[acp] methyl ester <-> Pimelyl-[acyl-carrier protein] methyl ester + NADP(+)  (intracellular)
   Genes: F750_1673

13. malonyl-[acyl-carrier protein]-methyl-ester:malonyl-[acyl-carrier protein] C-acyltransferase (MNXR61367_i), EC 2.3.1.179, 2.3.1.41
   CO(2) + holo-[acyl-carrier protein] + 3-Ketoglutaryl-[acp] methyl ester <-> carboxyacetyl-[acyl-carrier protein] + Malonyl-[acp] methyl ester  (intracellular)
   Genes: F750_2264 or F750_5765

Genes: F750_4474, F750_1002, F750_1004, F750_1003, F750_1001, F750_0149, F750_1094, F750_1674, F750_1693, F750_3103, F750_6683, F750_1673, F750_2264, F750_5765